Transport in Liquorilactobacillus sucicola DSM 21376 = JCM 15457
Subsystem of Lactobacillus sucicola DSM 21376 = JCM 15457 (Tjmoutinho/Lactobacillus), a genome-scale metabolic model of Liquorilactobacillus sucicola DSM 21376 = JCM 15457. It holds 101 reactions and 93 genes.
The model file names no subsystems; reactions are grouped by the subsystem or pathway that their identifiers have in BiGG, VMH, KEGG or MetaCyc, so a group may be only a fragment of its pathway.

- 2 H+ [cytosol] + H2 [cytosol] + Ubiquinone-8 [cytosol] -> 2 H+ [extracellular] + Ubiquinol-8 [cytosol]. hydrogenase (ubiquinone-8: 2 protons) (EC 1.18.99.1), encoded by 1423806_._3_._peg_._121.
- H2O [cytosol] + ATP [cytosol] + L-methionine R-oxide [extracellular] -> ADP [cytosol] + Phosphate [cytosol] + H+ [cytosol] + L-methionine R-oxide [cytosol]. L-methionine R-oxide transport via ABC system, encoded by (1423806_._3_._peg_._2230 or 1423806_._3_._peg_._514 or 1423806_._3_._peg_._627 or 1423806_._3_._peg_._686 or 1423806_._3_._peg_._790 or 1423806_._3_._peg_._896) and (1423806_._3_._peg_._516 or 1423806_._3_._peg_._631 or 1423806_._3_._peg_._791 or 1423806_._3_._peg_._897).
- H2O [cytosol] + ATP [cytosol] + Pb [cytosol] -> ADP [cytosol] + Phosphate [cytosol] + H+ [cytosol] + Pb [extracellular]. Lead (Pb+2) ABC transporter, encoded by 1423806_._3_._peg_._1492 or 1423806_._3_._peg_._278.
- Glycine [extracellular] + H+ [extracellular] <-> Glycine [cytosol] + H+ [cytosol]. glycine transport in/out via proton symport (EC 2.A.3.1.-), encoded by 1423806_._3_._peg_._1086 or 1423806_._3_._peg_._1670 or 1423806_._3_._peg_._175.
- H2O [cytosol] + ATP [cytosol] + L-alanylglycine [extracellular] -> ADP [cytosol] + Phosphate [cytosol] + H+ [cytosol] + L-alanylglycine [cytosol]. oligopeptide-transporting ATPase (EC 3.6.3.23, 3.A.1.5.-), encoded by 1423806_._3_._peg_._861 or 1423806_._3_._peg_._863 or 1423806_._3_._peg_._862 or (1423806_._3_._peg_._1487 or 1423806_._3_._peg_._2275 or 1423806_._3_._peg_._2325 or 1423806_._3_._peg_._657 or 1423806_._3_._peg_._865).
- H2O [cytosol] + ATP [cytosol] + ala-L-Thr-L [extracellular] -> ADP [cytosol] + Phosphate [cytosol] + H+ [cytosol] + ala-L-Thr-L [cytosol]. Dipeptide transport via ABC system (ala-thr) (EC 3.A.1.5.-), encoded by 1423806_._3_._peg_._861 or 1423806_._3_._peg_._863 or 1423806_._3_._peg_._862 or (1423806_._3_._peg_._1487 or 1423806_._3_._peg_._2275 or 1423806_._3_._peg_._2325 or 1423806_._3_._peg_._657 or 1423806_._3_._peg_._865).
- H2O [cytosol] + ATP [cytosol] + ala-L-glu-L [extracellular] -> ADP [cytosol] + Phosphate [cytosol] + H+ [cytosol] + ala-L-glu-L [cytosol]. Dipeptide transport via ABC system (ala-glu) (EC 3.A.1.5.-), encoded by 1423806_._3_._peg_._861 or 1423806_._3_._peg_._863 or 1423806_._3_._peg_._862 or (1423806_._3_._peg_._1487 or 1423806_._3_._peg_._2275 or 1423806_._3_._peg_._2325 or 1423806_._3_._peg_._657 or 1423806_._3_._peg_._865).
- Phosphoenolpyruvate [cytosol] + Salicin [extracellular] <-> Pyruvate [cytosol] + Salicin-6P [cytosol]. salicin transport via PEP:Pyr PTS, encoded by (1423806_._3_._peg_._182 or 1423806_._3_._peg_._257 or 1423806_._3_._peg_._259 or 1423806_._3_._peg_._498) and (1423806_._3_._peg_._182 or 1423806_._3_._peg_._257 or 1423806_._3_._peg_._259 or 1423806_._3_._peg_._498) and (1423806_._3_._peg_._182 or 1423806_._3_._peg_._257 or 1423806_._3_._peg_._259 or 1423806_._3_._peg_._498) and 1423806_._3_._peg_._1660.
- Phosphoenolpyruvate [cytosol] + GLUM [extracellular] <-> Pyruvate [cytosol] + D-Glucosamine phosphate [cytosol]. D-glucosamine transport via PEP:Pyr PTS, encoded by 1423806_._3_._peg_._1660.
- Phosphoenolpyruvate [cytosol] + D-Fructose [extracellular] <-> Pyruvate [cytosol] + D-fructose-1-phosphate [cytosol]. D-fructose transport via PEP:Pyr PTS, encoded by ((1423806_._3_._peg_._368 or 1423806_._3_._peg_._723) and (1423806_._3_._peg_._368 or 1423806_._3_._peg_._724) and 1423806_._3_._peg_._1660 and 1423806_._3_._peg_._368) or 1423806_._3_._peg_._725.
- Phosphoenolpyruvate [cytosol] + D-Mannitol [extracellular] <-> Pyruvate [cytosol] + D-mannitol-1-phosphate [cytosol]. mannitol transport via PEP:Pyr PTS, encoded by 1423806_._3_._peg_._124 and 1423806_._3_._peg_._126 and 1423806_._3_._peg_._126 and 1423806_._3_._peg_._1660.
- Phosphoenolpyruvate [cytosol] + Maltose [extracellular] <-> Pyruvate [cytosol] + maltose-6-phosphate [cytosol]. maltose transport via PEP:Pyr PTS, encoded by 1423806_._3_._peg_._1660.
- Phosphoenolpyruvate [cytosol] + Sucrose [extracellular] <-> Pyruvate [cytosol] + 6-Phosphosucrose [cytosol]. sucrose transport via PEP:Pyr PTS, encoded by 1423806_._3_._peg_._1660 and 1423806_._3_._peg_._609 and 1423806_._3_._peg_._609.
- Phosphoenolpyruvate [cytosol] + Dulcose [extracellular] <-> Pyruvate [cytosol] + Galactitol 1-phosphate [cytosol]. Galactitol transport via PEP:Pyr PTS, encoded by 1423806_._3_._peg_._1660 and 1423806_._3_._peg_._447 and 1423806_._3_._peg_._448.
- Phosphoenolpyruvate [cytosol] + N-Acetyl-D-glucosamine [extracellular] <-> Pyruvate [cytosol] + N-Acetyl-D-glucosamine 6-phosphate [cytosol]. N-Acetyl-D-glucosamine transport via PEP:Pyr PTS, encoded by 1423806_._3_._peg_._1660.
- Phosphoenolpyruvate [cytosol] + Ursin [extracellular] <-> Pyruvate [cytosol] + Arbutin-6P [cytosol]. arbutin transport via PEP:Pyr PTS, encoded by (1423806_._3_._peg_._182 or 1423806_._3_._peg_._257 or 1423806_._3_._peg_._259 or 1423806_._3_._peg_._498) and (1423806_._3_._peg_._182 or 1423806_._3_._peg_._257 or 1423806_._3_._peg_._259 or 1423806_._3_._peg_._498) and (1423806_._3_._peg_._182 or 1423806_._3_._peg_._257 or 1423806_._3_._peg_._259 or 1423806_._3_._peg_._498) and 1423806_._3_._peg_._1660.
- Phosphoenolpyruvate [cytosol] + Sorbitol [extracellular] <-> Pyruvate [cytosol] + Sorbitol 6-phosphate [cytosol]. D-sorbitol transport via PEP:Pyr PTS, encoded by 1423806_._3_._peg_._1660 and 1423806_._3_._peg_._661 and 1423806_._3_._peg_._663.
- Phosphoenolpyruvate [cytosol] + D-Mannose [extracellular] <-> Pyruvate [cytosol] + D-mannose-6-phosphate [cytosol]. D-mannose transport via PEP:Pyr PTS, encoded by 1423806_._3_._peg_._100 or ((1423806_._3_._peg_._102 or 1423806_._3_._peg_._103) and (1423806_._3_._peg_._102 or 1423806_._3_._peg_._103) and 1423806_._3_._peg_._101 and 1423806_._3_._peg_._1660).
- D-Glucose [extracellular] + Phosphoenolpyruvate [cytosol] <-> Pyruvate [cytosol] + D-glucose-6-phosphate [cytosol]. D-glucose transport via PEP:Pyr PTS, encoded by 1423806_._3_._peg_._1660.
- Phosphoenolpyruvate [cytosol] + TRHL [extracellular] <-> Pyruvate [cytosol] + Trehalose 6-phosphate [cytosol]. trehalose transport via PEP:Pyr PTS, encoded by 1423806_._3_._peg_._1660 and 1423806_._3_._peg_._651 and 1423806_._3_._peg_._651.
- Phosphoenolpyruvate [cytosol] + CELB [extracellular] <-> Pyruvate [cytosol] + cellobiose 6-phoshate [cytosol]. cellobiose transport via PEP:Pyr PTS, encoded by (1423806_._3_._peg_._819 and 1423806_._3_._peg_._820) or 1423806_._3_._peg_._818.
- H2O [cytosol] + ATP [cytosol] + Cd2+ [cytosol] -> ADP [cytosol] + Phosphate [cytosol] + H+ [cytosol] + Cd2+ [extracellular]. Cadmium-translocating P-type ATPase (EC 3.6.3.3, 3.6.3.46, 3.A.3.-.-), encoded by 1423806_._3_._peg_._1492 or 1423806_._3_._peg_._278.
- H2O [cytosol] -> H2O [extracellular]. H2Ot5, no gene assigned.
- L-Glutamate [extracellular] + Na+ [extracellular] <-> L-Glutamate [cytosol] + Na+ [cytosol]. Na+/glutamate symport, encoded by 1423806_._3_._peg_._736.
- H2O [cytosol] + ATP [cytosol] + Cys-Gly [extracellular] -> ADP [cytosol] + Phosphate [cytosol] + H+ [cytosol] + Cys-Gly [cytosol]. oligopeptide-transporting ATPase (EC 3.6.3.23, 3.A.1.5.-), encoded by 1423806_._3_._peg_._861 or 1423806_._3_._peg_._863 or 1423806_._3_._peg_._862 or (1423806_._3_._peg_._1487 or 1423806_._3_._peg_._2275 or 1423806_._3_._peg_._2325 or 1423806_._3_._peg_._657 or 1423806_._3_._peg_._865).
- NH3 [extracellular] <-> NH3 [cytosol]. Ammonia transport via diffusion, encoded by 1423806_._3_._peg_._1019.
- H2O [cytosol] + ATP [cytosol] + Ni2+ [extracellular] -> ADP [cytosol] + Phosphate [cytosol] + H+ [cytosol] + Ni2+ [cytosol]. nickel transport via ABC system (EC 3.6.3.24, 7.2.2.i), encoded by 1423806_._3_._peg_._2216.
- H2O [cytosol] + ATP [cytosol] + Fe2+ [extracellular] -> ADP [cytosol] + Phosphate [cytosol] + H+ [cytosol] + Fe2+ [cytosol]. iron (II) transport via ABC system, encoded by 1423806_._3_._peg_._1037.
- H2O [cytosol] + ATP [cytosol] + Gly-Met [extracellular] -> ADP [cytosol] + Phosphate [cytosol] + H+ [cytosol] + Gly-Met [cytosol]. oligopeptide-transporting ATPase (EC 3.6.3.23, 3.A.1.5.-), encoded by 1423806_._3_._peg_._861 or 1423806_._3_._peg_._863 or 1423806_._3_._peg_._862 or (1423806_._3_._peg_._1487 or 1423806_._3_._peg_._2275 or 1423806_._3_._peg_._2325 or 1423806_._3_._peg_._657 or 1423806_._3_._peg_._865).
- H2O [cytosol] + ATP [cytosol] + Phosphate [extracellular] <-> ADP [cytosol] + 2 Phosphate [cytosol] + H+ [cytosol]. phosphate-transporting ATPase (EC 3.6.3.27, 3.A.1.7.-, 7.3.2.1), encoded by (1423806_._3_._peg_._1030 or 1423806_._3_._peg_._1175) and (1423806_._3_._peg_._1031 or 1423806_._3_._peg_._1176) and (1423806_._3_._peg_._1032 or 1423806_._3_._peg_._1177) and (1423806_._3_._peg_._1033 or 1423806_._3_._peg_._1034 or 1423806_._3_._peg_._1178).
- H2O [cytosol] + ATP [cytosol] + L-Methionine [extracellular] -> ADP [cytosol] + Phosphate [cytosol] + L-Methionine [cytosol] + H+ [cytosol]. nonpolar-amino-acid-transporting ATPase (EC 3.6.3.22), encoded by (1423806_._3_._peg_._2230 or 1423806_._3_._peg_._514 or 1423806_._3_._peg_._627 or 1423806_._3_._peg_._686 or 1423806_._3_._peg_._790 or 1423806_._3_._peg_._896) and (1423806_._3_._peg_._516 or 1423806_._3_._peg_._631 or 1423806_._3_._peg_._791 or 1423806_._3_._peg_._897).
- 0.5 O2 [cytosol] + 2.5 H+ [cytosol] + Ubiquinol-8 [cytosol] -> H2O [cytosol] + 2.5 H+ [extracellular] + Ubiquinone-8 [cytosol]. cytochrome oxidase bo3 (ubiquinol-8: 2.5 protons), encoded by 1423806_._3_._peg_._120 and 1423806_._3_._peg_._121.
- H2O [cytosol] + ATP [cytosol] + Choline sulfate [extracellular] -> ADP [cytosol] + Phosphate [cytosol] + H+ [cytosol] + Choline sulfate [cytosol]. Choline ABC transport, encoded by 1423806_._3_._peg_._668.
- H2O [cytosol] + ATP [cytosol] + Zn2+ [extracellular] -> ADP [cytosol] + Phosphate [cytosol] + Zn2+ [cytosol] + H+ [cytosol]. zinc transport via ABC system (EC 3.A.1.15.-, 7.2.2.s), encoded by 1423806_._3_._peg_._1003.
- H2O [cytosol] + ATP [cytosol] + Choline [extracellular] -> ADP [cytosol] + Phosphate [cytosol] + H+ [cytosol] + Choline [cytosol]. choline transport via ABC system, encoded by 1423806_._3_._peg_._668.
- H2O [cytosol] + ATP [cytosol] + ala-L-asp-L [extracellular] -> ADP [cytosol] + Phosphate [cytosol] + H+ [cytosol] + ala-L-asp-L [cytosol]. oligopeptide-transporting ATPase (EC 3.6.3.23, 3.A.1.5.-), encoded by 1423806_._3_._peg_._861 or 1423806_._3_._peg_._863 or 1423806_._3_._peg_._862 or (1423806_._3_._peg_._1487 or 1423806_._3_._peg_._2275 or 1423806_._3_._peg_._2325 or 1423806_._3_._peg_._657 or 1423806_._3_._peg_._865).
- H2O [cytosol] + ATP [cytosol] + Gly-Phe [extracellular] -> ADP [cytosol] + Phosphate [cytosol] + H+ [cytosol] + Gly-Phe [cytosol]. Gly-Phe ABC transporters (EC 3.A.1.5.-), encoded by 1423806_._3_._peg_._861 or 1423806_._3_._peg_._863 or 1423806_._3_._peg_._862 or (1423806_._3_._peg_._1487 or 1423806_._3_._peg_._2275 or 1423806_._3_._peg_._2325 or 1423806_._3_._peg_._657 or 1423806_._3_._peg_._865).
- H+ [extracellular] + D-Serine [extracellular] <-> H+ [cytosol] + D-Serine [cytosol]. D-serine transport via proton symport (EC 2.A.3.1.-), encoded by 1423806_._3_._peg_._1086 or 1423806_._3_._peg_._1670 or 1423806_._3_._peg_._175.
- L-Serine [extracellular] + H+ [extracellular] <-> L-Serine [cytosol] + H+ [cytosol]. SERt2 (EC 2.A.42.-.-), encoded by 1423806_._3_._peg_._1086 or 1423806_._3_._peg_._1670 or 1423806_._3_._peg_._175.
- H+ [extracellular] + Xylose [extracellular] <-> H+ [cytosol] + Xylose [cytosol]. D-xylose transport in via proton symport, encoded by 1423806_._3_._peg_._996 or 1423806_._3_._peg_._997.
- H2O [cytosol] + ATP [cytosol] + D-Methionine [extracellular] -> ADP [cytosol] + Phosphate [cytosol] + H+ [cytosol] + D-Methionine [cytosol]. D-methionine transport via ABC system (EC 7.4.2.j), encoded by (1423806_._3_._peg_._2230 or 1423806_._3_._peg_._514 or 1423806_._3_._peg_._627 or 1423806_._3_._peg_._686 or 1423806_._3_._peg_._790 or 1423806_._3_._peg_._896) and (1423806_._3_._peg_._516 or 1423806_._3_._peg_._631 or 1423806_._3_._peg_._791 or 1423806_._3_._peg_._897).
- H2O [cytosol] + ATP [cytosol] + Butyro-betaine [extracellular] -> ADP [cytosol] + Phosphate [cytosol] + H+ [cytosol] + Butyro-betaine [cytosol]. Butyro-betaine ABC transport, encoded by 1423806_._3_._peg_._633 and 1423806_._3_._peg_._634 and 1423806_._3_._peg_._635.
- H2O [cytosol] + ATP [cytosol] + Gly-Cys [extracellular] -> ADP [cytosol] + Phosphate [cytosol] + H+ [cytosol] + Gly-Cys [cytosol]. Gly-Cys ABC transporters (EC 3.A.1.5.-), encoded by 1423806_._3_._peg_._861 or 1423806_._3_._peg_._863 or 1423806_._3_._peg_._862 or (1423806_._3_._peg_._1487 or 1423806_._3_._peg_._2275 or 1423806_._3_._peg_._2325 or 1423806_._3_._peg_._657 or 1423806_._3_._peg_._865).
- H+ [extracellular] + XAN [extracellular] <-> H+ [cytosol] + XAN [cytosol]. Xanthine ion-coupled transport (EC 2.A.40.-.-), encoded by 1423806_._3_._peg_._1617.
- H2O [cytosol] + ATP [cytosol] + Gly-Gln [extracellular] -> ADP [cytosol] + Phosphate [cytosol] + H+ [cytosol] + Gly-Gln [cytosol]. oligopeptide-transporting ATPase (EC 3.6.3.23, 3.A.1.5.-), encoded by 1423806_._3_._peg_._861 or 1423806_._3_._peg_._863 or 1423806_._3_._peg_._862 or (1423806_._3_._peg_._1487 or 1423806_._3_._peg_._2275 or 1423806_._3_._peg_._2325 or 1423806_._3_._peg_._657 or 1423806_._3_._peg_._865).
- H+ [extracellular] + Allantoin [extracellular] <-> H+ [cytosol] + Allantoin [cytosol]. allantoin transport in via proton symport, encoded by 1423806_._3_._peg_._2270.
- H+ [extracellular] + Riboflavin [extracellular] <-> H+ [cytosol] + Riboflavin [cytosol]. riboflavin transport in via proton symport, encoded by 1423806_._3_._peg_._2030.
- H+ [extracellular] + D-Alanine [extracellular] <-> H+ [cytosol] + D-Alanine [cytosol]. D-alanine transport via proton symport (EC 2.A.3.1.-), encoded by (1423806_._3_._peg_._1086 or 1423806_._3_._peg_._1670 or 1423806_._3_._peg_._175) or (1423806_._3_._peg_._1086 or 1423806_._3_._peg_._1670 or 1423806_._3_._peg_._175).
- H+ [extracellular] + Cytosine [extracellular] <-> H+ [cytosol] + Cytosine [cytosol]. cytosine transport in via proton symport, encoded by 1423806_._3_._peg_._2270.
- L-Malate [extracellular] + Na+ [extracellular] <-> L-Malate [cytosol] + Na+ [cytosol]. Na+/malate symporter, encoded by 1423806_._3_._peg_._768 or 1423806_._3_._peg_._960.
- H+ [extracellular] + L-Malate [extracellular] <-> H+ [cytosol] + L-Malate [cytosol]. Maltose permease MAL31 (EC 2.A.56.-.-), encoded by 1423806_._3_._peg_._768 or 1423806_._3_._peg_._960.
- H+ [extracellular] + Thiamin [extracellular] <-> H+ [cytosol] + Thiamin [cytosol]. Thiamine transporter, encoded by 1423806_._3_._peg_._2270.
- L-Lysine [extracellular] + H+ [extracellular] <-> L-Lysine [cytosol] + H+ [cytosol]. L-lysine reversible transport via proton symport, encoded by 1423806_._3_._peg_._747.
- H2O [cytosol] + ATP [cytosol] + BET [extracellular] -> ADP [cytosol] + Phosphate [cytosol] + H+ [cytosol] + BET [cytosol]. Glycine betaine transport via ABC system (EC 3.A.1.12.-), encoded by (1423806_._3_._peg_._633 and 1423806_._3_._peg_._634 and 1423806_._3_._peg_._635) or 1423806_._3_._peg_._635.
- H2O [cytosol] + ATP [cytosol] + Gly-Tyr [extracellular] -> ADP [cytosol] + Phosphate [cytosol] + H+ [cytosol] + Gly-Tyr [cytosol]. Gly-Try ABC transporters (EC 3.A.1.5.-), encoded by 1423806_._3_._peg_._861 or 1423806_._3_._peg_._863 or 1423806_._3_._peg_._862 or (1423806_._3_._peg_._1487 or 1423806_._3_._peg_._2275 or 1423806_._3_._peg_._2325 or 1423806_._3_._peg_._657 or 1423806_._3_._peg_._865).
- H2O [cytosol] + ATP [cytosol] + fe3 [extracellular] -> ADP [cytosol] + Phosphate [cytosol] + H+ [cytosol] + fe3 [cytosol]. ATP phosphohydrolase (ferric-ion-transporting) (EC 3.6.3.30, 7.2.2.e), no gene assigned.
- H+ [cytosol] + Na+ [extracellular] <-> H+ [extracellular] + Na+ [cytosol]. Proton sodium antiport, encoded by 1423806_._3_._peg_._2127 or 1423806_._3_._peg_._1023 or 1423806_._3_._peg_._1023.
- Mn2+ [extracellular] + H+ [extracellular] -> Mn2+ [cytosol] + H+ [cytosol]. manganese transport in via proton symport (EC 2.A.55.-.-), encoded by 1423806_._3_._peg_._200.
- Co2+ [cytosol] <-> Co2+ [extracellular]. cobalt transport in/out via permease (no H+), encoded by 1423806_._3_._peg_._2214.
- H2O [cytosol] + ATP [cytosol] + ARSENOBETAINE [extracellular] -> ADP [cytosol] + Phosphate [cytosol] + H+ [cytosol] + ARSENOBETAINE [cytosol]. arsenobetaine transport in via ABC system, encoded by 1423806_._3_._peg_._633 and 1423806_._3_._peg_._634 and 1423806_._3_._peg_._635.
- H2O [cytosol] + ATP [cytosol] + L-Methionine S-oxide [extracellular] -> ADP [cytosol] + Phosphate [cytosol] + H+ [cytosol] + L-Methionine S-oxide [cytosol]. L-methionine S-oxide transport via ABC system, encoded by (1423806_._3_._peg_._2230 or 1423806_._3_._peg_._514 or 1423806_._3_._peg_._627 or 1423806_._3_._peg_._686 or 1423806_._3_._peg_._790 or 1423806_._3_._peg_._896) and (1423806_._3_._peg_._516 or 1423806_._3_._peg_._631 or 1423806_._3_._peg_._791 or 1423806_._3_._peg_._897).
- 2-Oxoglutarate [extracellular] + H+ [extracellular] <-> 2-Oxoglutarate [cytosol] + H+ [cytosol]. Transport of a-ketoglutarate, extracellular (EC 2.A.1.6.-), encoded by (1423806_._3_._peg_._768 or 1423806_._3_._peg_._960) or 1423806_._3_._peg_._2292.
- H2O [cytosol] + ATP [cytosol] + Hg2+ [cytosol] -> ADP [cytosol] + Phosphate [cytosol] + H+ [cytosol] + Hg2+ [extracellular]. Mercury (Hg+2) ABC transporter, encoded by 1423806_._3_._peg_._1492 or 1423806_._3_._peg_._278.
- H2O [cytosol] + ATP [cytosol] + Ala-Leu [extracellular] -> ADP [cytosol] + Phosphate [cytosol] + H+ [cytosol] + Ala-Leu [cytosol]. oligopeptide-transporting ATPase (EC 3.6.3.23, 3.A.1.5.-), encoded by 1423806_._3_._peg_._861 or 1423806_._3_._peg_._863 or 1423806_._3_._peg_._862 or (1423806_._3_._peg_._1487 or 1423806_._3_._peg_._2275 or 1423806_._3_._peg_._2325 or 1423806_._3_._peg_._657 or 1423806_._3_._peg_._865).
- H2O [cytosol] + ATP [cytosol] + gly-asp-L [extracellular] -> ADP [cytosol] + Phosphate [cytosol] + H+ [cytosol] + gly-asp-L [cytosol]. oligopeptide-transporting ATPase (EC 3.6.3.23), encoded by 1423806_._3_._peg_._861 or 1423806_._3_._peg_._863 or 1423806_._3_._peg_._862 or (1423806_._3_._peg_._1487 or 1423806_._3_._peg_._2275 or 1423806_._3_._peg_._2325 or 1423806_._3_._peg_._657 or 1423806_._3_._peg_._865).
- 0.5 O2 [cytosol] + 2 H+ [cytosol] + Menaquinol 8 [cytosol] -> H2O [cytosol] + 2 H+ [extracellular] + Menaquinone 8 [cytosol]. cytochrome oxidase bd (menaquinol-8: 2 protons), encoded by 1423806_._3_._peg_._121 or 1423806_._3_._peg_._120.
- H+ [extracellular] + HYXN [extracellular] <-> H+ [cytosol] + HYXN [cytosol]. Hypoxanthine ion-coupled transport, encoded by 1423806_._3_._peg_._1045 or 1423806_._3_._peg_._71.
- H2O [cytosol] + ATP [cytosol] + crotonobetaine [extracellular] -> ADP [cytosol] + Phosphate [cytosol] + H+ [cytosol] + crotonobetaine [cytosol]. Crotono-betaine ABC transport, encoded by 1423806_._3_._peg_._633 and 1423806_._3_._peg_._634 and 1423806_._3_._peg_._635.
- H2O [cytosol] + ATP [cytosol] + gly-pro-L [extracellular] -> ADP [cytosol] + Phosphate [cytosol] + H+ [cytosol] + gly-pro-L [cytosol]. Dipeptide transport via ABC system (gly-pro-L) (EC 3.A.1.5.-), encoded by 1423806_._3_._peg_._861 or 1423806_._3_._peg_._863 or 1423806_._3_._peg_._862 or (1423806_._3_._peg_._1487 or 1423806_._3_._peg_._2275 or 1423806_._3_._peg_._2325 or 1423806_._3_._peg_._657 or 1423806_._3_._peg_._865).
- H2O [cytosol] + ATP [cytosol] + Gly-Leu [extracellular] -> ADP [cytosol] + Phosphate [cytosol] + H+ [cytosol] + Gly-Leu [cytosol]. Gly-Leu ABC transporters (EC 3.A.1.5.-), encoded by 1423806_._3_._peg_._861 or 1423806_._3_._peg_._863 or 1423806_._3_._peg_._862 or (1423806_._3_._peg_._1487 or 1423806_._3_._peg_._2275 or 1423806_._3_._peg_._2325 or 1423806_._3_._peg_._657 or 1423806_._3_._peg_._865).
- H2O [cytosol] + ATP [cytosol] + BIOT [extracellular] -> ADP [cytosol] + Phosphate [cytosol] + H+ [cytosol] + BIOT [cytosol]. Biotin ABC transporter, encoded by 1423806_._3_._peg_._1451 or 1423806_._3_._peg_._2187.
- H2O [cytosol] + ATP [cytosol] + Mn2+ [extracellular] -> ADP [cytosol] + Phosphate [cytosol] + Mn2+ [cytosol] + H+ [cytosol]. ABC-type manganese permease complex (EC 3.6.3.35, 3.A.1.15.-, 7.2.2.c), encoded by 1423806_._3_._peg_._1609 and 1423806_._3_._peg_._1610 and 1423806_._3_._peg_._1611.
- O2 [extracellular] <-> O2 [cytosol]. O2 transport via diffusion, no gene assigned.
- H2O [cytosol] + ATP [cytosol] + gly-glu-L [extracellular] -> ADP [cytosol] + Phosphate [cytosol] + H+ [cytosol] + gly-glu-L [cytosol]. Dipeptide transport via ABC system (gly-glu), encoded by 1423806_._3_._peg_._861 or 1423806_._3_._peg_._863 or 1423806_._3_._peg_._862 or (1423806_._3_._peg_._1487 or 1423806_._3_._peg_._2275 or 1423806_._3_._peg_._2325 or 1423806_._3_._peg_._657 or 1423806_._3_._peg_._865).
- H2O [cytosol] + ATP [cytosol] + Ala-Gln [extracellular] -> ADP [cytosol] + Phosphate [cytosol] + H+ [cytosol] + Ala-Gln [cytosol]. oligopeptide-transporting ATPase (EC 3.6.3.23, 3.A.1.5.-), encoded by 1423806_._3_._peg_._861 or 1423806_._3_._peg_._863 or 1423806_._3_._peg_._862 or (1423806_._3_._peg_._1487 or 1423806_._3_._peg_._2275 or 1423806_._3_._peg_._2325 or 1423806_._3_._peg_._657 or 1423806_._3_._peg_._865).
- H+ [extracellular] + Uracil [extracellular] <-> H+ [cytosol] + Uracil [cytosol]. Uracil permease (EC 2.A.40.-.-), encoded by 1423806_._3_._peg_._2270 or 1423806_._3_._peg_._1435.
- H2O [cytosol] + ATP [cytosol] + met-L-ala-L [extracellular] -> ADP [cytosol] + Phosphate [cytosol] + H+ [cytosol] + met-L-ala-L [cytosol]. Dipeptide transport via ABC system (met-ala) (EC 3.A.1.5.-), encoded by 1423806_._3_._peg_._861 or 1423806_._3_._peg_._863 or 1423806_._3_._peg_._862 or (1423806_._3_._peg_._1487 or 1423806_._3_._peg_._2275 or 1423806_._3_._peg_._2325 or 1423806_._3_._peg_._657 or 1423806_._3_._peg_._865).
- H2O [cytosol] + ATP [cytosol] + gly-asn-L [extracellular] -> ADP [cytosol] + Phosphate [cytosol] + H+ [cytosol] + gly-asn-L [cytosol]. Dipeptide transport via ABC system (gly-asn) (EC 3.A.1.5.-), encoded by 1423806_._3_._peg_._861 or 1423806_._3_._peg_._863 or 1423806_._3_._peg_._862 or (1423806_._3_._peg_._1487 or 1423806_._3_._peg_._2275 or 1423806_._3_._peg_._2325 or 1423806_._3_._peg_._657 or 1423806_._3_._peg_._865).
- K+ [extracellular] <-> K+ [cytosol]. Potassium uptake (EC 1.A.1.-.-), encoded by 1423806_._3_._peg_._1069.
- H2O [cytosol] + ATP [cytosol] + Ala-His [extracellular] -> ADP [cytosol] + Phosphate [cytosol] + H+ [cytosol] + Ala-His [cytosol]. oligopeptide-transporting ATPase (EC 3.6.3.23, 3.A.1.5.-), encoded by 1423806_._3_._peg_._861 or 1423806_._3_._peg_._863 or 1423806_._3_._peg_._862 or (1423806_._3_._peg_._1487 or 1423806_._3_._peg_._2275 or 1423806_._3_._peg_._2325 or 1423806_._3_._peg_._657 or 1423806_._3_._peg_._865).
- H2O [cytosol] + ATP [cytosol] + Thiamin [extracellular] -> ADP [cytosol] + Phosphate [cytosol] + H+ [cytosol] + Thiamin [cytosol]. thiamine transport via ABC system (EC 7.6.2.p), encoded by 1423806_._3_._peg_._548 and 1423806_._3_._peg_._549.
- H+ [extracellular] + L-Inositol [extracellular] <-> H+ [cytosol] + L-Inositol [cytosol]. Myo-inositol transporter 1, encoded by 1423806_._3_._peg_._1912 or 1423806_._3_._peg_._239.
- CO2 [extracellular] <-> CO2 [cytosol]. CO2 transporter via diffusion, no gene assigned.
- H2O [cytosol] + ATP [cytosol] + L-Isoleucine [extracellular] -> ADP [cytosol] + Phosphate [cytosol] + H+ [cytosol] + L-Isoleucine [cytosol]. nonpolar-amino-acid-transporting ATPase (EC 3.6.3.22), no gene assigned.
- PAN [extracellular] + Na+ [extracellular] -> PAN [cytosol] + Na+ [cytosol]. Pantothenate sodium symporter, no gene assigned.
- H+ [extracellular] + Stachyose [extracellular] -> H+ [cytosol] + Stachyose [cytosol]. Stachyose transport in via proton symport, no gene assigned.
- H2O [cytosol] + ATP [cytosol] + Heme [extracellular] -> ADP [cytosol] + Phosphate [cytosol] + Heme [cytosol] + H+ [cytosol]. Heme transport via ABC system, no gene assigned.
- H+ [extracellular] + Folate [extracellular] -> H+ [cytosol] + Folate [cytosol]. folate transport via proton simport, no gene assigned.
- NAD [cytosol] + 2.8 H+ [extracellular] + 2-Demethylmenaquinol 8 [cytosol] -> NADH [cytosol] + 3.8 H+ [cytosol] + 2-Demethylmenaquinone 8 [cytosol]. NADH dehydrogenase (demethylmenaquinone-8 & 2.8 protons) (EC 1.6.5.3), no gene assigned.
- Cl- [extracellular] -> Cl- [cytosol]. chlorideion transport out via diffusion, no gene assigned.
- Sulfate [extracellular] + H+ [extracellular] -> Sulfate [cytosol] + H+ [cytosol]. sulfate transport in via proton symport (EC 2.A.53.-.-), no gene assigned.
- L-Tryptophan [extracellular] + H+ [extracellular] -> L-Tryptophan [cytosol] + H+ [cytosol]. L-tryptophan transport in via proton symport (EC 2.A.3.1.-), no gene assigned.
- H2O [cytosol] + ATP [cytosol] + Spermidine [extracellular] -> ADP [cytosol] + Phosphate [cytosol] + H+ [cytosol] + Spermidine [cytosol]. spermidine transport via ABC system (EC 3.6.3.31), no gene assigned.
- Nicotinamide ribonucleotide [extracellular] -> Nicotinamide ribonucleotide [cytosol]. NMN permease, no gene assigned.
- Menaquinone 7 [extracellular] -> Menaquinone 7 [cytosol]. Menaquinone transport, no gene assigned.
- Ca2+ [extracellular] + H+ [cytosol] -> Ca2+ [cytosol] + H+ [extracellular]. calcium transport in/out via proton antiporter (EC 2.A.19.-.-), no gene assigned.
- H+ [extracellular] + ocdca [extracellular] -> H+ [cytosol] + ocdca [cytosol]. Octadecanoate transport via proton symport, no gene assigned.
- H2O [cytosol] + ATP [cytosol] + Cu2+ [extracellular] -> ADP [cytosol] + Phosphate [cytosol] + Cu2+ [cytosol] + H+ [cytosol]. Copper transport via ABC system, encoded by 1423806_._3_._peg_._1492 or 1423806_._3_._peg_._278.
- H2O [cytosol] + ATP [cytosol] + Cu2+ [cytosol] -> ADP [cytosol] + Phosphate [cytosol] + Cu2+ [extracellular] + H+ [cytosol]. Copper-transporting ATPase (EC 3.6.3.-, 3.6.3.4, 3.A.3.-.-), encoded by 1423806_._3_._peg_._1492 or 1423806_._3_._peg_._278.
- H2O [cytosol] + ATP [cytosol] + Mg [extracellular] -> ADP [cytosol] + Phosphate [cytosol] + H+ [cytosol] + Mg [cytosol]. Mg2+-importing ATPase (EC 3.6.3.2, 7.2.2.m), no gene assigned.
- Mg [cytosol] <-> Mg [extracellular]. magnesium transport in/out via permease (no H+) (EC 1.A.35.-.-), encoded by 1423806_._3_._peg_._2214.

Genes: 1423806_._3_._peg_._121, 1423806_._3_._peg_._2230, 1423806_._3_._peg_._514, 1423806_._3_._peg_._627, 1423806_._3_._peg_._686, 1423806_._3_._peg_._790, 1423806_._3_._peg_._896, 1423806_._3_._peg_._516, 1423806_._3_._peg_._631, 1423806_._3_._peg_._791, 1423806_._3_._peg_._897, 1423806_._3_._peg_._1492, 1423806_._3_._peg_._278, 1423806_._3_._peg_._1086, 1423806_._3_._peg_._1670, 1423806_._3_._peg_._175, 1423806_._3_._peg_._861, 1423806_._3_._peg_._863, 1423806_._3_._peg_._862, 1423806_._3_._peg_._1487, 1423806_._3_._peg_._2275, 1423806_._3_._peg_._2325, 1423806_._3_._peg_._657, 1423806_._3_._peg_._865, 1423806_._3_._peg_._182, 1423806_._3_._peg_._257, 1423806_._3_._peg_._259, 1423806_._3_._peg_._498, 1423806_._3_._peg_._1660, 1423806_._3_._peg_._368, 1423806_._3_._peg_._723, 1423806_._3_._peg_._724, 1423806_._3_._peg_._725, 1423806_._3_._peg_._736, 1423806_._3_._peg_._124, 1423806_._3_._peg_._126, 1423806_._3_._peg_._1019, 1423806_._3_._peg_._2216, 1423806_._3_._peg_._1037, 1423806_._3_._peg_._1030, 1423806_._3_._peg_._1175, 1423806_._3_._peg_._1031, 1423806_._3_._peg_._1176, 1423806_._3_._peg_._1032, 1423806_._3_._peg_._1177, 1423806_._3_._peg_._1033, 1423806_._3_._peg_._1034, 1423806_._3_._peg_._1178, 1423806_._3_._peg_._120, 1423806_._3_._peg_._668, 1423806_._3_._peg_._1003, 1423806_._3_._peg_._609, 1423806_._3_._peg_._447, 1423806_._3_._peg_._448, 1423806_._3_._peg_._996, 1423806_._3_._peg_._997, 1423806_._3_._peg_._633, 1423806_._3_._peg_._634, 1423806_._3_._peg_._635, 1423806_._3_._peg_._1617, 1423806_._3_._peg_._2270, 1423806_._3_._peg_._2030, 1423806_._3_._peg_._661, 1423806_._3_._peg_._663, 1423806_._3_._peg_._768, 1423806_._3_._peg_._960, 1423806_._3_._peg_._100, 1423806_._3_._peg_._102, 1423806_._3_._peg_._103, 1423806_._3_._peg_._101, 1423806_._3_._peg_._747, 1423806_._3_._peg_._2127, 1423806_._3_._peg_._1023, 1423806_._3_._peg_._200, 1423806_._3_._peg_._2214, 1423806_._3_._peg_._2292, 1423806_._3_._peg_._651, 1423806_._3_._peg_._1045, 1423806_._3_._peg_._71, 1423806_._3_._peg_._1451, 1423806_._3_._peg_._2187, 1423806_._3_._peg_._1609, 1423806_._3_._peg_._1610, 1423806_._3_._peg_._1611, 1423806_._3_._peg_._1435, 1423806_._3_._peg_._1069, 1423806_._3_._peg_._548, 1423806_._3_._peg_._549, 1423806_._3_._peg_._819, 1423806_._3_._peg_._820, 1423806_._3_._peg_._818, 1423806_._3_._peg_._1912, 1423806_._3_._peg_._239